One subsystem of MEint3119Balanced (celawson87/reverseEcology), a genome-scale metabolic model of an organism or community that the file does not name: 3 reactions and 2 genes.

1. (S)-Dihydroorotate:oxygen oxidoreductase, EC 1.3.3.1, 1.3.99.11
   O2 + S-Dihydroorotate -> H2O2 + Orotate  (cytoplasm)
   Genes: kb|g.236114.CDS.904 and kb|g.236114.CDS.905

2. dihydoorotic acid dehydrogenase (quinone8), EC 1.3.3.1
   Ubiquinone-8 + S-Dihydroorotate -> Ubiquinol-8 + Orotate  (cytoplasm)
   Genes: kb|g.236114.CDS.904 and kb|g.236114.CDS.905

3. dihydroorotic acid (menaquinone-8), EC 1.3.3.1
   S-Dihydroorotate + Menaquinone 8 -> Orotate + Menaquinol 8  (cytoplasm)
   Genes: kb|g.236114.CDS.904 and kb|g.236114.CDS.905

Genes: kb|g.236114.CDS.904, kb|g.236114.CDS.905

Subsystem: De Novo Pyrimidine Synthesis|YgfZ